A_ferroxidans_model (morganerobert/MEMOTE-scores-Microbacterium-sp.CGR1-Acidithiobacillus-ferroxidans): Glycerophospholipid metabolism
Organism: an organism or community that the file does not name
4 reactions.
The model file names no subsystems; reactions are grouped by the subsystem or pathway that their identifiers have in BiGG, VMH, KEGG or MetaCyc, so a group may be only a fragment of its pathway.

1. Phosphatidylglycerophosphatase, EC 3.1.3.27
   H2O + L-1-phosphatidylglycerol-phosphate-AFE => Orthophosphate + Phosphatidylglycerol-AFE  (cytoplasm)

2. cardiolipin synthase
   2 Phosphatidylglycerol-AFE <=> Cardiolipin-AFE + Glycerol  (cytoplasm)

3. CDP-diacylglycerol--serine O-phosphatidyltransferase, EC 2.7.8.8
   L-Serine + CDP-di-acyl-glycerol-AFE <=> H+ + CMP + Phosphatidylserine-AFE  (cytoplasm)

4. Phosphatidylserine decarboxylase, EC 4.1.1.65
   H+ + Phosphatidylserine-AFE <=> CO2 + Phosphatidylethanolamine-AFE  (cytoplasm)